Pathway: Selenocompound metabolism - Rhodococcus sp. W8901
KEGG pathway rhwq00450
Organism: Rhodococcus sp. W8901 (Prokaryotes > Bacteria > Actinomycetota > Rhodococcus)
The steps and any description are KEGG's general ones. This genome's genes are matched to them by orthology.
Only part of this genome's gene assignments is listed here.
Class: Metabolism > Metabolism of other amino acids

Reactions
- L-Selenocysteine => L-Alanine + Hydrogen selenide. L-Selenocysteine + Reduced acceptor <=> Hydrogen selenide + L-Alanine + Acceptor (R03599, EC 4.4.1.16). Catalysed by cysteine desulfurase / selenocysteine lyase: HUN07_12630.
- Selenate => Adenylyl selenate. ATP + Selenate <=> Diphosphate + Adenylyl selenate (R04929, EC 2.7.7.4). Catalysed by bifunctional enzyme CysN/CysC: cysN (HUN07_01450), cysC (HUN07_10045).
- Selenohomocysteine => L-Selenomethionine. Selenohomocysteine + 5-Methyltetrahydropteroyltri-L-glutamate <=> L-Selenomethionine + Tetrahydropteroyltri-L-glutamate (R09365, EC 2.1.1.13, 2.1.1.14). Catalysed by 5-methyltetrahydrofolate--homocysteine methyltransferase: metH (HUN07_13020); 5-methyltetrahydropteroyltriglutamate--homocysteine methyltransferase: metE (HUN07_05600), metE (HUN07_21810).
